A KEGG organism pathway
Organism: Pseudomonas citronellolis (Prokaryotes > Bacteria > other Gammaproteobacteria > Pseudomonas) (part 9 of 11)
The steps and any description are KEGG's general ones. This genome's genes are matched to them by orthology.

## Further reactions
- Hypoxanthine <=> Adenine. Adenine + H2O <=> Hypoxanthine + Ammonia (R01244, EC 3.5.4.2). Catalysed by adenine deaminase: PcP3B5_03550.
- IMP <=> Hypoxanthine. IMP + Diphosphate <=> Hypoxanthine + 5-Phospho-alpha-D-ribose 1-diphosphate (R01132, EC 2.4.2.8). Catalysed by hypoxanthine phosphoribosyltransferase: hpt.
- Dimethylallyl diphosphate <=> tRNA containing 6-isopentenyladenosine. Dimethylallyl diphosphate + tRNA adenine <=> Diphosphate + tRNA containing 6-isopentenyladenosine (R01122, EC 2.5.1.75). Catalysed by tRNA dimethylallyltransferase: miaA (PcP3B5_57020).
- 3-Methyl-2-oxobutanoic acid <=> L-Valine. L-Valine + Pyruvate <=> 3-Methyl-2-oxobutanoic acid + L-Alanine (R01215, EC 2.6.1.66). Catalysed by alanine-synthesizing transaminase: alaA.
- 3-Methyl-2-oxobutanoic acid <=> L-Valine. L-Valine + H2O + NAD+ <=> 3-Methyl-2-oxobutanoic acid + Ammonia + NADH + H+ (R01434, EC 1.4.1.9). Catalysed by leucine dehydrogenase: ldh (PcP3B5_50940).
- 3-Methyl-2-oxobutanoic acid <=> [Dihydrolipoyllysine-residue (2-methylpropanoyl)transferase] S-(2-methylpropanoyl)dihydrolipoyllysine. 3-Methyl-2-oxobutanoic acid + Enzyme N6-(lipoyl)lysine <=> [Dihydrolipoyllysine-residue (2-methylpropanoyl)transferase] S-(2-methylpropanoyl)dihydrolipoyllysine + CO2 (R01701, EC 1.2.4.4). Catalysed by 2-oxoisovalerate dehydrogenase E1 component subunit alpha: bkdA1; 2-oxoisovalerate dehydrogenase E1 component subunit beta: bkdA2.
- 2-Oxobutanoate <=> 2-(alpha-Hydroxypropyl)thiamine diphosphate. 2-Oxobutanoate + Thiamin diphosphate <=> 2-(alpha-Hydroxypropyl)thiamine diphosphate + CO2 (R10996, EC 1.2.4.4). Catalysed by 2-oxoisovalerate dehydrogenase E1 component subunit alpha: bkdA1; 2-oxoisovalerate dehydrogenase E1 component subunit beta: bkdA2.
- 2-(alpha-Hydroxypropyl)thiamine diphosphate <=> Enzyme N6-(S-propyldihydrolipoyl)lysine. 2-(alpha-Hydroxypropyl)thiamine diphosphate + Enzyme N6-(lipoyl)lysine <=> Enzyme N6-(S-propyldihydrolipoyl)lysine + Thiamin diphosphate (R10997, EC 1.2.4.4). Catalysed by 2-oxoisovalerate dehydrogenase E1 component subunit alpha: bkdA1; 2-oxoisovalerate dehydrogenase E1 component subunit beta: bkdA2.
- (S)-3-Methyl-2-oxopentanoic acid <=> L-Isoleucine. L-Isoleucine + NAD+ + H2O <=> (S)-3-Methyl-2-oxopentanoic acid + Ammonia + NADH + H+ (R02196, EC 1.4.1.9). Catalysed by leucine dehydrogenase: ldh.
- (S)-3-Methyl-2-oxopentanoic acid <=> [Dihydrolipoyllysine-residue (2-methylpropanoyl)transferase] S-(2-methylbutanoyl)dihydrolipoyllysine. (S)-3-Methyl-2-oxopentanoic acid + Enzyme N6-(lipoyl)lysine <=> [Dihydrolipoyllysine-residue (2-methylpropanoyl)transferase] S-(2-methylbutanoyl)dihydrolipoyllysine + CO2 (R04225, EC 1.2.4.4). Catalysed by 2-oxoisovalerate dehydrogenase E1 component subunit alpha: bkdA1; 2-oxoisovalerate dehydrogenase E1 component subunit beta: bkdA2.
- (S)-2-Methylbutanoyl-CoA <=> [Dihydrolipoyllysine-residue (2-methylpropanoyl)transferase] S-(2-methylbutanoyl)dihydrolipoyllysine. (S)-2-Methylbutanoyl-CoA + Enzyme N6-(dihydrolipoyl)lysine <=> CoA + [Dihydrolipoyllysine-residue (2-methylpropanoyl)transferase] S-(2-methylbutanoyl)dihydrolipoyllysine (R03174, EC 2.3.1.168). Catalysed by 2-oxoisovalerate dehydrogenase E2 component (dihydrolipoyl transacylase): bkdB.
- D-Fructose 1-phosphate <=> Glycerone phosphate. D-Fructose 1-phosphate <=> Glycerone phosphate + D-Glyceraldehyde (R02568, EC 4.1.2.13). Catalysed by fructose-bisphosphate aldolase, class II: fda.
- D-Fructose 1-phosphate <=> D-Fructose 1,6-bisphosphate. ATP + D-Fructose 1-phosphate <=> ADP + D-Fructose 1,6-bisphosphate (R13203, EC 2.7.1.56). Catalysed by 1-phosphofructokinase: lacC (PcP3B5_10900).
- D-Fructose <=> D-Fructose 1-phosphate. Protein N(pi)-phospho-L-histidine + D-Fructose <=> Protein histidine + D-Fructose 1-phosphate (R03232, EC 2.7.1.202). Catalysed by fructose PTS system EIIBC or EIIC component: fruA (PcP3B5_10910).
- beta-D-Glucose <=> beta-D-Glucose 6-phosphate. ATP + beta-D-Glucose <=> ADP + beta-D-Glucose 6-phosphate (R01600, EC 2.7.1.2). Catalysed by glucokinase: glk.
- CTP <=> CMP. CTP + H2O <=> CMP + Diphosphate (R00515, EC 3.6.1.9, 3.6.1.-). Catalysed by nucleoside triphosphate diphosphatase: mazG; nucleoside triphosphate pyrophosphatase: yhdE (PcP3B5_11510).
- CMP <=> Cytosine. CMP + H2O <=> Cytosine + D-Ribose 5-phosphate (R00510, EC 3.2.2.10). Catalysed by pyrimidine/purine-5'-nucleotide nucleosidase: ygdH.
- CMP <=> Cytidine. CMP + H2O <=> Cytidine + Orthophosphate (R00511, EC 3.1.3.5). Catalysed by 5'-nucleotidase: PcP3B5_38350; 5'/3'-nucleotidase: surE.
- Uracil <=> Cytosine. Cytosine + H2O <=> Uracil + Ammonia (R00974, EC 3.5.4.1). Catalysed by cytosine/creatinine deaminase: codA (PcP3B5_50800).
- Cytidine <=> Cytosine. Cytidine + Orthophosphate <=> Cytosine + alpha-D-Ribose 1-phosphate (R02296, EC 2.4.2.2). Catalysed by purine/pyrimidine-nucleoside phosphorylase: PcP3B5_23640.
- CDP <=> CMP. ATP + CMP <=> ADP + CDP (R00512, EC 2.7.4.25). Catalysed by CMP/dCMP kinase: cmk (PcP3B5_16850).
- dCTP <=> dUTP. dCTP + H2O <=> dUTP + Ammonia (R02325, EC 3.5.4.13). Catalysed by dCTP deaminase: dcd (PcP3B5_14280).
- dUDP <=> dUMP. ATP + dUMP <=> ADP + dUDP (R02098, EC 2.7.4.9). Catalysed by dTMP kinase: tmk_1.
- dUTP <=> UTP. UTP + Formate <=> dUTP + CO2 + H2O (R11635, EC 1.1.98.6). Catalysed by ribonucleoside-triphosphate reductase (formate): nrdD.
- CTP <=> dCTP. CTP + Formate <=> dCTP + CO2 + H2O (R11636, EC 1.1.98.6). Catalysed by ribonucleoside-triphosphate reductase (formate): nrdD.
- L-Serine <=> Dehydroalanine. L-Serine <=> Dehydroalanine + H2O (R00590, EC 4.3.1.17). Catalysed by L-serine dehydratase: tdcG_1, tdcG_2, sdaA.
- L-Serine <=> L-Cysteine. L-Serine + Hydrogen sulfide <=> L-Cysteine + H2O (R00891, EC 4.2.1.22). Catalysed by cystathionine beta-synthase: cbs.
- L-Serine <=> 5,10-Methylenetetrahydromethanopterin. L-Serine + 5,6,7,8-Tetrahydromethanopterin <=> 5,10-Methylenetetrahydromethanopterin + Glycine + H2O (R09099, EC 2.1.2.1). Catalysed by glycine hydroxymethyltransferase: glyA2_1, glyA2_2.
- D-Glycerate <=> 2-Hydroxy-3-oxopropanoate. D-Glycerate + NAD+ <=> 2-Hydroxy-3-oxopropanoate + NADH + H+ (R01745, EC 1.1.1.60). Catalysed by 2-hydroxy-3-oxopropionate reductase: glxR_2 (PcP3B5_41670).
- D-Glycerate <=> 2-Hydroxy-3-oxopropanoate. D-Glycerate + NADP+ <=> 2-Hydroxy-3-oxopropanoate + NADPH + H+ (R01747, EC 1.1.1.60). Catalysed by 2-hydroxy-3-oxopropionate reductase: glxR_2.
- N-Acetyl-D-glucosamine <=> N-Acetyl-alpha-D-glucosamine 1-phosphate. N-Acetyl-D-glucosamine + ATP <=> N-Acetyl-alpha-D-glucosamine 1-phosphate + ADP (R08968, EC 2.7.1.162, 2.7.1.-). Catalysed by N-acetylmuramate 1-kinase: PcP3B5_06760.
- Chitobiose <=> N-Acetyl-D-glucosamine. Chitobiose + H2O <=> 2 N-Acetyl-D-glucosamine (R00022, EC 3.2.1.52). Catalysed by beta-N-acetylhexosaminidase: nagZ (PcP3B5_19230).
- Uroporphyrinogen I <=> Coproporphyrinogen I. Uroporphyrinogen I <=> Coproporphyrinogen I + 4 CO2 (R04972, EC 4.1.1.37). Catalysed by uroporphyrinogen decarboxylase: hemE.
- Protoporphyrin <=> Magnesium protoporphyrin. ATP + Protoporphyrin + Magnesium cation + H2O <=> ADP + Orthophosphate + Magnesium protoporphyrin + 2 H+ (R03877, EC 6.6.1.1). Catalysed by magnesium chelatase subunit I: bchI (PcP3B5_08260).
- Heme <=> Heme O. Heme + H2O + trans,trans-Farnesyl diphosphate <=> Heme O + Diphosphate (R07411, EC 2.5.1.141). Catalysed by heme o synthase: ctaB (PcP3B5_01600), cyoE (PcP3B5_10630).
- Heme O <=> Heme A. Heme O + H2O + 2 Acceptor <=> Heme A + 2 Reduced acceptor (R07412, EC 1.17.99.9). Catalysed by heme a synthase: ctaA (PcP3B5_01590).
- Hydroxyproline <=> L-1-Pyrroline-3-hydroxy-5-carboxylate. Hydroxyproline + NAD+ <=> L-1-Pyrroline-3-hydroxy-5-carboxylate + NADH + H+ (R03291, EC 1.5.1.2). Catalysed by pyrroline-5-carboxylate reductase: proC, PcP3B5_26850.
- Hydroxyproline <=> L-1-Pyrroline-3-hydroxy-5-carboxylate. Hydroxyproline + NADP+ <=> L-1-Pyrroline-3-hydroxy-5-carboxylate + NADPH + H+ (R03293, EC 1.5.1.2). Catalysed by pyrroline-5-carboxylate reductase: proC, PcP3B5_26850.
- L-Proline <=> D-Proline (R01255, EC 5.1.1.4). Catalysed by proline racemase: PcP3B5_26790.
- alpha-D-Ribose 1-phosphate <=> D-Ribose 5-phosphate (R01057, EC 5.4.2.2). Catalysed by phosphomannomutase / phosphoglucomutase: algC.
- UMP <=> UTP. UTP + H2O <=> UMP + Diphosphate (R00662, EC 3.6.1.9, 3.6.1.-). Catalysed by nucleoside triphosphate diphosphatase: mazG; nucleoside triphosphate pyrophosphatase: yhdE; UTP pyrophosphatase: PcP3B5_57970.
- UMP <=> Uridine. UMP + H2O <=> Uridine + Orthophosphate (R00963, EC 3.1.3.5). Catalysed by 5'-nucleotidase: PcP3B5_38350; 5'/3'-nucleotidase: surE.
- UMP <=> Uracil. UMP + Diphosphate <=> Uracil + 5-Phospho-alpha-D-ribose 1-diphosphate (R00966, EC 2.4.2.9). Catalysed by uracil phosphoribosyltransferase: upp (PcP3B5_52600); pyrimidine operon attenuation protein / uracil phosphoribosyltransferase: pyrR_1 (PcP3B5_05440), pyrR_2 (PcP3B5_33530).
- UMP <=> Uracil. UMP + H2O <=> Uracil + D-Ribose 5-phosphate (R12955, EC 3.2.2.10). Catalysed by pyrimidine/purine-5'-nucleotide nucleosidase: ygdH.
- Riboflavin <=> FMN. FMN + H2O <=> Riboflavin + Orthophosphate (R00548, EC 3.1.3.102). Catalysed by FMN hydrolase / 5-amino-6-(5-phospho-D-ribitylamino)uracil phosphatase: yigB.
- Thiamin diphosphate <=> Thiamin monophosphate. Thiamin diphosphate + H2O <=> Thiamin monophosphate + Orthophosphate (R00615, EC 3.6.1.-). Catalysed by ribosome biogenesis GTPase / thiamine phosphate phosphatase: rsgA.
- Thiamin diphosphate <=> Thiamin triphosphate. Thiamin diphosphate + ADP <=> Thiamin triphosphate + AMP (R11319, EC 2.7.4.3). Catalysed by adenylate kinase: adk.
- Inositol 1-phosphate <=> myo-Inositol. Inositol 1-phosphate + H2O <=> myo-Inositol + Orthophosphate (R01185, EC 3.1.3.25). Catalysed by myo-inositol-1(or 4)-monophosphatase: suhB.
- Menaquinone <=> Menaquinol. Menaquinone + H+ + NADH <=> Menaquinol + NAD+ (R02964, EC 1.6.5.2). Catalysed by NAD(P)H dehydrogenase (quinone): kefF (PcP3B5_02250), PcP3B5_44110; NAD(P)H dehydrogenase (quinone): PcP3B5_17010.
- 4-Hydroxybenzaldehyde <=> 4-Cresol. 4-Cresol + 4 Oxidized azurin + H2O <=> 4-Hydroxybenzaldehyde + 4 Reduced azurin + 4 H+ (R02675, EC 1.17.9.1). Catalysed by 4-cresol dehydrogenase (hydroxylating) flavoprotein subunit: pchF_1 (PcP3B5_13510), pchF_2 (PcP3B5_26440).
- 4-Hydroxybenzoate <=> 3,4-Dihydroxybenzoate. 4-Hydroxybenzoate + Oxygen + NADPH + H+ <=> 3,4-Dihydroxybenzoate + NADP+ + H2O (R01298, EC 1.14.13.2). Catalysed by p-hydroxybenzoate 3-monooxygenase: pobA (PcP3B5_12990).
- 2-Polyprenyl-6-methoxyphenol <=> 2-Polyprenyl-6-methoxy-1,4-benzoquinone. 2-Polyprenyl-6-methoxyphenol + Oxygen <=> 2-Polyprenyl-6-methoxy-1,4-benzoquinone + H2O (R08773, EC 1.14.13.-). Catalysed by 2-octaprenyl-6-methoxyphenol hydroxylase: ubiH.
- 2-Polyprenyl-6-methoxy-1,4-benzoquinone <=> 2-Polyprenyl-3-methyl-6-methoxy-1,4-benzoquinone. 2-Polyprenyl-6-methoxy-1,4-benzoquinone + S-Adenosyl-L-methionine <=> 2-Polyprenyl-3-methyl-6-methoxy-1,4-benzoquinone + S-Adenosyl-L-homocysteine (R08774). Catalysed by demethylmenaquinone methyltransferase / 2-methoxy-6-polyprenyl-1,4-benzoquinol methylase: ubiE.
- 2-Polyprenyl-3-methyl-6-methoxy-1,4-benzoquinone <=> 2-Polyprenyl-3-methyl-5-hydroxy-6-methoxy-1,4-benzoquinone. 2-Polyprenyl-3-methyl-6-methoxy-1,4-benzoquinone + Reduced acceptor + Oxygen <=> 2-Polyprenyl-3-methyl-5-hydroxy-6-methoxy-1,4-benzoquinone + Acceptor + H2O (R08775, EC 1.14.13.-). Catalysed by 3-demethoxyubiquinol 3-hydroxylase: coq7.
- Links Ubiquinol and Ubiquinone. 2 Ubiquinol + Oxygen + 4 H+ <=> 2 Ubiquinone + 2 H2O + 4 H+ (R11325, EC 7.1.1.7). Catalysed by cytochrome bd ubiquinol oxidase subunit I: cydA_1 (PcP3B5_31840), cydA_2 (PcP3B5_32030), cydA_3 (PcP3B5_37600), cydA_4 (PcP3B5_55090); cytochrome bd ubiquinol oxidase subunit II: appB_1 (PcP3B5_31830), appB_2 (PcP3B5_32040), cydB_1 (PcP3B5_37610), cydB_2 (PcP3B5_55080).
- Links Ubiquinol and Ubiquinone. 2 Ubiquinol + Oxygen + 8 H+ <=> 2 Ubiquinone + 2 H2O + 8 H+ (R11335, EC 7.1.1.3). Catalysed by cytochrome o ubiquinol oxidase subunit II: cyoA (PcP3B5_10590); cytochrome o ubiquinol oxidase subunit I: cyoB (PcP3B5_10600).
- meso-2,6-Diaminoheptanedioate <=> UDP-N-acetylmuramoyl-L-alanyl-gamma-D-glutamyl-meso-2,6-diaminopimelate. ATP + UDP-N-acetylmuramoyl-L-alanyl-D-glutamate + meso-2,6-Diaminoheptanedioate <=> ADP + Orthophosphate + UDP-N-acetylmuramoyl-L-alanyl-gamma-D-glutamyl-meso-2,6-diaminopimelate (R02788, EC 6.3.2.13). Catalysed by UDP-N-acetylmuramoyl-L-alanyl-D-glutamate--2,6-diaminopimelate ligase: murE (PcP3B5_12160).
- UDP-N-acetylmuramoyl-L-alanyl-gamma-D-glutamyl-meso-2,6-diaminopimelate <=> UDP-N-acetylmuramoyl-L-alanyl-D-glutamyl-6-carboxy-L-lysyl-D-alanyl-D-alanine. ATP + UDP-N-acetylmuramoyl-L-alanyl-gamma-D-glutamyl-meso-2,6-diaminopimelate + D-Alanyl-D-alanine <=> ADP + Orthophosphate + UDP-N-acetylmuramoyl-L-alanyl-D-glutamyl-6-carboxy-L-lysyl-D-alanyl-D-alanine (R04617, EC 6.3.2.10). Catalysed by UDP-N-acetylmuramoyl-tripeptide--D-alanyl-D-alanine ligase: murF (PcP3B5_12170).
- UDP-N-acetylmuramoyl-L-alanyl-D-glutamyl-6-carboxy-L-lysyl-D-alanyl-D-alanine <=> Undecaprenyl-diphospho-N-acetylmuramoyl-L-alanyl-D-glutamyl-meso-2,6-diaminopimeloyl-D-alanyl-D-alanine. UDP-N-acetylmuramoyl-L-alanyl-D-glutamyl-6-carboxy-L-lysyl-D-alanyl-D-alanine + di-trans,poly-cis-Undecaprenyl phosphate <=> UMP + Undecaprenyl-diphospho-N-acetylmuramoyl-L-alanyl-D-glutamyl-meso-2,6-diaminopimeloyl-D-alanyl-D-alanine (R05630, EC 2.7.8.13). Catalysed by phospho-N-acetylmuramoyl-pentapeptide-transferase: mraY (PcP3B5_12180).
- Undecaprenyl-diphospho-N-acetylmuramoyl-L-alanyl-D-glutamyl-meso-2,6-diaminopimeloyl-D-alanyl-D-alanine <=> Undecaprenyl-diphospho-N-acetylmuramoyl-(N-acetylglucosamine)-L-alanyl-D-glutamyl-meso-2,6-diaminopimeloyl-D-alanyl-D-alanine. Undecaprenyl-diphospho-N-acetylmuramoyl-L-alanyl-D-glutamyl-meso-2,6-diaminopimeloyl-D-alanyl-D-alanine + UDP-N-acetyl-alpha-D-glucosamine <=> Undecaprenyl-diphospho-N-acetylmuramoyl-(N-acetylglucosamine)-L-alanyl-D-glutamyl-meso-2,6-diaminopimeloyl-D-alanyl-D-alanine + UDP (R05032, EC 2.4.1.227). Catalysed by UDP-N-acetylglucosamine--N-acetylmuramyl-(pentapeptide) pyrophosphoryl-undecaprenol N-acetylglucosamine transferase: murG (PcP3B5_12210).
- UDP-glucose <=> D-Glucose 1-phosphate. UDP-glucose + H2O <=> UMP + D-Glucose 1-phosphate (R00287, EC 3.6.1.9). Catalysed by nucleoside triphosphate diphosphatase: mazG.
- UDP-glucose <=> alpha,alpha'-Trehalose 6-phosphate. UDP-glucose + alpha-D-Glucose 6-phosphate <=> UDP + alpha,alpha'-Trehalose 6-phosphate (R02737, EC 2.4.1.15). Catalysed by trehalose 6-phosphate synthase: otsA (PcP3B5_29700).
- alpha,alpha'-Trehalose 6-phosphate <=> alpha,alpha-Trehalose. alpha,alpha'-Trehalose 6-phosphate + H2O <=> alpha,alpha-Trehalose + Orthophosphate (R02778, EC 3.1.3.12). Catalysed by trehalose 6-phosphate phosphatase: otsB (PcP3B5_29680).
- Cellobiose <=> D-Glucose. Cellobiose + H2O <=> 2 D-Glucose (R00306, EC 3.2.1.21). Catalysed by beta-glucosidase: bglX.
- Cellodextrin <=> Cellobiose. Cellodextrin + (n-2) H2O <=> (n-2) D-Glucose + Cellobiose (R02887, EC 3.2.1.21). Catalysed by beta-glucosidase: bglX.
- beta-D-Glucoside <=> D-Glucose. beta-D-Glucoside + H2O <=> D-Glucose + ROH (R03527, EC 3.2.1.21). Catalysed by beta-glucosidase: bglX.
- D-Glucuronolactone <=> D-Glucarate. D-Glucuronolactone + NAD+ + 2 H2O <=> D-Glucarate + NADH + H+ (R02957, EC 1.2.1.3). Catalysed by aldehyde dehydrogenase (NAD+): yfmT_2.
- L-Arabinonate <=> 2-Dehydro-3-deoxy-L-arabinonate. L-Arabinonate <=> 2-Dehydro-3-deoxy-L-arabinonate + H2O (R02522, EC 4.2.1.25). Catalysed by L-arabonate dehydrase: araC_2 (PcP3B5_45080).
- O-Succinyl-L-homoserine <=> L-Homocysteine. O-Succinyl-L-homoserine + Hydrogen sulfide <=> L-Homocysteine + Succinate (R01288, EC 2.5.1.-). Catalysed by O-succinylhomoserine sulfhydrylase: metZ (PcP3B5_17870).
- Toluate <=> cis-1,2-Dihydroxy-4-methylcyclohexa-3,5-diene-1-carboxylate. Toluate + Oxygen + NADPH + H+ <=> cis-1,2-Dihydroxy-4-methylcyclohexa-3,5-diene-1-carboxylate + NADP+ (R05291, EC 1.14.12.-). Catalysed by benzoate/toluate 1,2-dioxygenase subunit alpha: cbdA; benzoate/toluate 1,2-dioxygenase subunit beta: cbdB; benzoate/toluate 1,2-dioxygenase reductase component: benC.
- cis-1,2-Dihydroxy-4-methylcyclohexa-3,5-diene-1-carboxylate <=> 4-Methylcatechol. cis-1,2-Dihydroxy-4-methylcyclohexa-3,5-diene-1-carboxylate + NADP+ <=> 4-Methylcatechol + CO2 + NADPH + H+ (R05293, EC 1.3.1.67). Catalysed by dihydroxycyclohexadiene carboxylate dehydrogenase: lvr.
- Indole-3-acetaldehyde <=> Indole-3-acetate. Indole-3-acetaldehyde + NAD+ + H2O <=> Indole-3-acetate + NADH + H+ (R02678, EC 1.2.1.3). Catalysed by aldehyde dehydrogenase (NAD+): yfmT_2.
- (Indol-3-yl)acetamide <=> Indole-3-acetate. (Indol-3-yl)acetamide + H2O <=> Indole-3-acetate + Ammonia (R03096, EC 3.5.1.4). Catalysed by amidase: aam_1, aam_2, atzE_1, gatA_2, nylA.
- 3-Indoleacetonitrile <=> Indole-3-acetate. 3-Indoleacetonitrile + 2 H2O <=> Indole-3-acetate + Ammonia (R03093, EC 3.5.5.1). Catalysed by nitrilase: PcP3B5_36740.
- 4-Hydroxybenzoyl-CoA <=> 4-Hydroxybenzoate. 4-Hydroxybenzoyl-CoA + H2O <=> 4-Hydroxybenzoate + CoA (R01301, EC 3.1.2.23). Catalysed by 4-hydroxybenzoyl-CoA thioesterase: ybgC_1 (PcP3B5_17220).
- Phenylacetyl-CoA <=> Phenylacetic acid. Phenylacetyl-CoA + H2O <=> Phenylacetic acid + CoA (R09840, EC 3.1.2.-). Catalysed by acyl-CoA thioesterase: paaI_3 (PcP3B5_34030).
- 3-Oxoadipate <=> 2-Maleylacetate. 3-Oxoadipate + NAD+ <=> 2-Maleylacetate + NADH + H+ (R02988, EC 1.3.1.32). Catalysed by maleylacetate reductase: tfdF_1, tfdF_2.
- 3-Oxoadipate <=> 2-Maleylacetate. 3-Oxoadipate + NADP+ <=> 2-Maleylacetate + NADPH + H+ (R02989, EC 1.3.1.32). Catalysed by maleylacetate reductase: tfdF_1, tfdF_2.
- 3,4-Dihydroxyphenylacetaldehyde <=> 3,4-Dihydroxyphenylacetate. 3,4-Dihydroxyphenylacetaldehyde + NAD+ + H2O <=> 3,4-Dihydroxyphenylacetate + NADH + H+ (R03300, EC 1.2.1.39). Catalysed by phenylacetaldehyde dehydrogenase: feaB_1, feaB_2, feaB_3.
- 3-Hydroxyanthranilate <=> Cinnavalininate. 2 3-Hydroxyanthranilate + 4 Oxygen <=> Cinnavalininate + 2 Superoxide + 2 Hydrogen peroxide + 2 H+ (R02670, EC 1.11.1.21, 1.11.1.6). Catalysed by catalase: katE (PcP3B5_27040), srpA_1 (PcP3B5_29560), katA (PcP3B5_31600); catalase-peroxidase: katG.
- Nicotinate D-ribonucleotide <=> Nicotinate. Nicotinate D-ribonucleotide + Diphosphate + ADP + Orthophosphate <=> Nicotinate + 5-Phospho-alpha-D-ribose 1-diphosphate + ATP + H2O + H+ (R01724, EC 6.3.4.21). Catalysed by nicotinate phosphoribosyltransferase: pncB2 (PcP3B5_12550).
- Nicotinate D-ribonucleotide <=> Deamino-NAD+. Deamino-NAD+ + H2O <=> AMP + Nicotinate D-ribonucleotide (R03004, EC 3.6.1.22, 3.6.1.9). Catalysed by NAD+ diphosphatase: nudC_2 (PcP3B5_22780); nucleoside triphosphate diphosphatase: mazG.
- Nicotinate D-ribonucleotide <=> Nicotinate D-ribonucleoside. Nicotinate D-ribonucleotide + H2O <=> Nicotinate D-ribonucleoside + Orthophosphate (R03346, EC 3.1.3.5). Catalysed by 5'-nucleotidase: PcP3B5_38350; 5'/3'-nucleotidase: surE.
- NAD+ <=> NADP+. ATP + NAD+ <=> ADP + NADP+ (R00104, EC 2.7.1.23). Catalysed by NAD+ kinase: ppnK (PcP3B5_17980).
- NAD+ <=> NADP+. NADPH + NAD+ <=> NADP+ + NADH (R00112, EC 1.6.1.1). Catalysed by NAD(P) transhydrogenase: sthA (PcP3B5_19390).
- NAD+ <=> Nicotinamide. NAD+ + Histone N6-acetyl-L-lysine + H2O <=> Nicotinamide + Histone-L-lysine + O-Acetyl-ADP-ribose + H+ (R10633, EC 2.3.1.286). Catalysed by NAD-dependent protein deacetylase/lipoamidase: cobB_1 (PcP3B5_13080), cobB_2 (PcP3B5_15190).
- NAD+ <=> Nicotinamide. NAD+ + Protein N6-acetyl-L-lysine + H2O <=> Nicotinamide + Protein lysine + O-Acetyl-ADP-ribose + H+ (R10634, EC 2.3.1.286). Catalysed by NAD-dependent protein deacetylase/lipoamidase: cobB_1, cobB_2.
- NAD+ <=> NADP+. NADPH + NAD+ + H+ <=> NADP+ + NADH + H+ (R13176, EC 7.1.1.1). Catalysed by proton-translocating NAD(P)+ transhydrogenase subunit alpha: pntAA (PcP3B5_01620), pntA (PcP3B5_01630); proton-translocating NAD(P)+ transhydrogenase subunit beta: pntB (PcP3B5_01640).
- dGDP <=> dGTP. dGTP + Pyruvate <=> dGDP + Phosphoenolpyruvate (R01858, EC 2.7.1.40). Catalysed by pyruvate kinase: ttuE, pykA.
- dGDP <=> dGMP. ATP + dGMP <=> ADP + dGDP (R02090, EC 2.7.4.8). Catalysed by guanylate kinase: gmk.
- dCDP <=> dCMP. ATP + dCMP <=> ADP + dCDP (R01665, EC 2.7.4.25). Catalysed by CMP/dCMP kinase: cmk.
- 4-Methyl-2-oxopentanoate <=> L-Leucine. L-Leucine + H2O + NAD+ <=> 4-Methyl-2-oxopentanoate + Ammonia + NADH + H+ (R01088, EC 1.4.1.9). Catalysed by leucine dehydrogenase: ldh.
- Links Enzyme N6-(lipoyl)lysine + 4-Methyl-2-oxopentanoate and [Dihydrolipoyllysine-residue (2-methylpropanoyl)transferase] S-(3-methylbutanoyl)dihydrolipoyllysine. 4-Methyl-2-oxopentanoate + Enzyme N6-(lipoyl)lysine <=> [Dihydrolipoyllysine-residue (2-methylpropanoyl)transferase] S-(3-methylbutanoyl)dihydrolipoyllysine + CO2 (R01702, EC 1.2.4.4). Catalysed by 2-oxoisovalerate dehydrogenase E1 component subunit alpha: bkdA1; 2-oxoisovalerate dehydrogenase E1 component subunit beta: bkdA2.
- GDP-mannose <=> GDP-D-mannuronate. GDP-mannose + H2O + 2 NAD+ <=> GDP-D-mannuronate + 2 NADH + 2 H+ (R00880, EC 1.1.1.132). Catalysed by GDP-mannose 6-dehydrogenase: algD (PcP3B5_50680).
- GDP-D-mannuronate <=> (beta-D-Mannuronate)n. GDP-D-mannuronate + (beta-D-Mannuronate)n <=> (beta-D-Mannuronate)n + GDP (R08692, EC 2.4.1.33). Catalysed by mannuronan synthase: PcP3B5_50690; mannuronan synthase: PcP3B5_50700.
- (beta-D-Mannuronate)n <=> (Alginate)n (R08693, EC 5.1.3.37). Catalysed by mannuronan 5-epimerase: algG (PcP3B5_50730).
- (Alginate)n <=> Oligouronide with 4-deoxy-alpha-L-erythro-hex-4-enopyranuronosyl group (R03706, EC 4.2.2.3). Catalysed by poly(beta-D-mannuronate) lyase: algL (PcP3B5_50750).
- L-Alanine <=> D-Alanine (R00401, EC 5.1.1.1). Catalysed by alanine racemase: alr (PcP3B5_56840), dadX (PcP3B5_60380).
- (1R,6S)-1,6-Dihydroxycyclohexa-2,4-diene-1-carboxylate <=> Benzoate. Benzoate + NADPH + H+ + Oxygen <=> (1R,6S)-1,6-Dihydroxycyclohexa-2,4-diene-1-carboxylate + NADP+ (R05622, EC 1.14.12.10). Catalysed by benzoate/toluate 1,2-dioxygenase subunit alpha: cbdA; benzoate/toluate 1,2-dioxygenase subunit beta: cbdB; benzoate/toluate 1,2-dioxygenase reductase component: benC.
- Formate <=> CO2. Formate + NAD+ <=> H+ + CO2 + NADH (R00519, EC 1.17.1.9). Catalysed by formate dehydrogenase major subunit: PcP3B5_25000, fdoG (PcP3B5_55640), fdnG (PcP3B5_55660); formate dehydrogenase iron-sulfur subunit: hndC (PcP3B5_25010), fdoH (PcP3B5_55630); formate dehydrogenase subunit delta: PcP3B5_24990; formate dehydrogenase subunit gamma: nuoE_1 (PcP3B5_25020), fdoI (PcP3B5_55620).
- L-Citrulline <=> L-Arginine. L-Arginine + H2O <=> L-Citrulline + Ammonia (R00552, EC 3.5.3.6). Catalysed by arginine deiminase: arcA_2 (PcP3B5_59200).
- 4-Guanidinobutanamide <=> 4-Guanidinobutanoate. 4-Guanidinobutanamide + H2O <=> 4-Guanidinobutanoate + Ammonia (R03180, EC 3.5.1.4). Catalysed by amidase: aam_1, aam_2, atzE_1, gatA_2, nylA.
- 4-Guanidinobutanoate <=> 4-Aminobutanoate. 4-Guanidinobutanoate + H2O <=> 4-Aminobutanoate + Urea (R01990, EC 3.5.3.7). Catalysed by guanidinobutyrase: gbh_2 (PcP3B5_44250).
- 5-Guanidino-2-oxopentanoate <=> 4-Guanidinobutanal. 5-Guanidino-2-oxopentanoate <=> 4-Guanidinobutanal + CO2 (R03178, EC 4.1.1.75). Catalysed by 5-guanidino-2-oxopentanoate decarboxylase: aruI_1 (PcP3B5_02220).
- 4-Guanidinobutanal <=> 4-Guanidinobutanoate. 4-Guanidinobutanal + NAD+ + H2O <=> 4-Guanidinobutanoate + NADH + H+ (R03177, EC 1.2.1.54). Catalysed by 4-guanidinobutyraldehyde dehydrogenase / NAD-dependent aldehyde dehydrogenase: puuC_3 (PcP3B5_54750), puuC_4 (PcP3B5_60480).
- L-Arginine <=> 5-Guanidino-2-oxopentanoate. L-Arginine + Pyruvate <=> 5-Guanidino-2-oxopentanoate + L-Alanine (R08197, EC 2.6.1.84). Catalysed by arginine:pyruvate transaminase: aruH (PcP3B5_02230).
- Indole <=> L-Tryptophan. L-Serine + Indole <=> L-Tryptophan + H2O (R00674, EC 4.2.1.20). Catalysed by tryptophan synthase alpha chain: trpA; tryptophan synthase beta chain: trpB.
- 3-Dehydroshikimate <=> Shikimate. Shikimate + PQQ <=> 3-Dehydroshikimate + PQQH2 (R02415, EC 1.1.5.8). Catalysed by quinate dehydrogenase (quinone): quiA (PcP3B5_21730).
- 3-Dehydroshikimate <=> Shikimate. Shikimate + NAD+ <=> 3-Dehydroshikimate + NADH + H+ (R06847, EC 1.1.1.24). Catalysed by quinate/shikimate dehydrogenase (NAD+): aroE_2 (PcP3B5_36090).
- Pyridoxal phosphate <=> Pyridoxamine phosphate. Pyridoxamine phosphate + H2O + Oxygen <=> Pyridoxal phosphate + Ammonia + Hydrogen peroxide (R00277, EC 1.4.3.5). Catalysed by pyridoxamine 5'-phosphate oxidase: pdxH.
- Pyridoxamine phosphate <=> Pyridoxamine. ATP + Pyridoxamine <=> ADP + Pyridoxamine phosphate (R02493, EC 2.7.1.35). Catalysed by pyridoxine kinase: pdxY.
- D-Glucono-1,5-lactone <=> D-Glucose. D-Glucose + Quinone <=> D-Glucono-1,5-lactone + Hydroquinone (R00305, EC 1.1.5.9). Catalysed by glucose dehydrogenase: fdhL (PcP3B5_04810).
- D-Glucono-1,5-lactone <=> D-Glucose. D-Glucose + Ubiquinone <=> D-Glucono-1,5-lactone + Ubiquinol (R06620, EC 1.1.5.2). Catalysed by quinoprotein glucose dehydrogenase: gcd (PcP3B5_43080).
- D-Gluconic acid <=> 6-Phospho-D-gluconate. ATP + D-Gluconic acid <=> ADP + 6-Phospho-D-gluconate (R01737, EC 2.7.1.12). Catalysed by gluconokinase: gntK (PcP3B5_54690).
- O-Phospho-L-serine <=> L-Cysteine. O-Phospho-L-serine + Hydrogen sulfide <=> L-Cysteine + Orthophosphate (R07274, EC 2.5.1.47). Catalysed by cysteine synthase: cysK_1, cysK_2.
- Tryptamine <=> Indole-3-acetaldehyde. Tryptamine + H2O + Oxygen <=> Indole-3-acetaldehyde + Ammonia + Hydrogen peroxide (R02173, EC 1.4.3.4). Catalysed by monoamine oxidase: pao.
- 3-Hydroxy-9,10-secoandrosta-1,3,5(10)-triene-9,17-dione <=> 3,4-Dihydroxy-9,10-secoandrosta-1,3,5(10)-triene-9,17-dione. 3-Hydroxy-9,10-secoandrosta-1,3,5(10)-triene-9,17-dione + Reduced FMN + Oxygen <=> 3,4-Dihydroxy-9,10-secoandrosta-1,3,5(10)-triene-9,17-dione + FMN + H2O (R09819, EC 1.14.14.12). Catalysed by 3-hydroxy-9,10-secoandrosta-1,3,5(10)-triene-9,17-dione monooxygenase: hsaA_1 (PcP3B5_25640), hsaA_3 (PcP3B5_37050); 3-hydroxy-9,10-secoandrosta-1,3,5(10)-triene-9,17-dione monooxygenase reductase component: hsaB_1 (PcP3B5_03810).
- Thymine <=> Thymidine. Thymidine + Orthophosphate <=> Thymine + 2-Deoxy-D-ribose 1-phosphate (R01570, EC 2.4.2.2). Catalysed by purine/pyrimidine-nucleoside phosphorylase: PcP3B5_23640.
- dTTP <=> dTMP. dTTP + H2O <=> dTMP + Diphosphate (R11323, EC 3.6.1.9, 3.6.1.-). Catalysed by nucleoside triphosphate diphosphatase: mazG; nucleoside triphosphate pyrophosphatase: yhdE.
- dTMP <=> Thymine. dTMP + H2O <=> Thymine + 2-Deoxy-D-ribose 1-phosphate (R12956, EC 3.2.2.10). Catalysed by pyrimidine/purine-5'-nucleotide nucleosidase: ygdH.
- Thymidine <=> dTMP. dTMP + H2O <=> Thymidine + Orthophosphate (R01569, EC 3.1.3.5). Catalysed by 5'-nucleotidase: PcP3B5_38350; 5'/3'-nucleotidase: surE.
- Toluene <=> o-Cresol. Toluene + Oxygen + NADH + H+ <=> o-Cresol + NAD+ + H2O (R03560, EC 1.14.13.243). Catalysed by phenol/toluene 2-monooxygenase (NADH) P3/A3: tmoA; phenol/toluene 2-monooxygenase (NADH) P1/A1: mphL; phenol/toluene 2-monooxygenase (NADH) P2/A2: dmpM; phenol/toluene 2-monooxygenase (NADH) P4/A4: PcP3B5_25340; phenol/toluene 2-monooxygenase (NADH) P5/A5: dmpP; phenol/toluene 2-monooxygenase (NADH) P0/A0: PcP3B5_25300.
- o-Cresol <=> 2,3-Dihydroxytoluene. o-Cresol + Oxygen + NADH + H+ <=> 2,3-Dihydroxytoluene + NAD+ + H2O (R03608, EC 1.14.13.243). Catalysed by phenol/toluene 2-monooxygenase (NADH) P3/A3: tmoA; phenol/toluene 2-monooxygenase (NADH) P1/A1: mphL; phenol/toluene 2-monooxygenase (NADH) P2/A2: dmpM; phenol/toluene 2-monooxygenase (NADH) P4/A4: PcP3B5_25340; phenol/toluene 2-monooxygenase (NADH) P5/A5: dmpP; phenol/toluene 2-monooxygenase (NADH) P0/A0: PcP3B5_25300.

This pathway is Metabolic pathways - Pseudomonas citronellolis.
KEGG pathway pcq01100
